One subsystem of AGORA2 Bacillus cereus Rock3 42, a genome-scale metabolic model of Bacillus cereus Rock3 42, version 2.01: 7 reactions and 11 genes.

reaction | equation | compartment | EC | gene rule | PMID
S-adenosyl-L-methionine:dTDP-3-amino-3,4,6-trideoxy-alpha-D-glucopyranose 3-N,N-dimethyltransferase | 2 S-Adenosyl-L-methionine + dTDP-3-amino-3,4,6-trideoxy-alpha-D-glucose <-> 2 S-Adenosyl-L-homocysteine + dTDP-alpha-D-desosamine + 2 H+ | cytosol | - | BCERE0021_RS05665 or WP_000444388.1 | -
S-adenosyl-L-methionine:dTDP-4-oxo-2,6-dideoxy-L-mannose methyltransferase | S-Adenosyl-L-methionine + dTDP-4-oxo-2,6-dideoxy-L-mannose <-> S-Adenosyl-L-homocysteine + dTDP-3-methyl-4-oxo-2,6-dideoxy-L-glucose + H+ | cytosol | - | WP_000444388.1 or BCERE0021_RS05665 | -
CDP-3,6-dideoxy-D-glucose 2-epimerase | CDP-3,6-dideoxy-D-glucose <-> CDP-3,6-dideoxy-D-mannose | cytosol | - | WP_000140128.1 or BCERE0021_RS25345 | -
ADP:glucose-1-phosphate adenylyltransferase | ADP + D-Glucose 1-phosphate + H+ <-> ADP alpha-D-glucoside(2-) + phosphate | cytosol | - | WP_000108773.1 | -
Glucose-1-Phosphate Thymidylyltransferase | dTTP + D-Glucose 1-phosphate + H+ -> dTDP-glucose(2-) + Diphosphate | cytosol | 2.7.7.24 | WP_000676166.1 or BCERE0021_RS05945 | -
DTDPglucose 4, 6-Dehydratase | dTDP-glucose(2-) -> dTDP-4-dehydro-6-deoxy-alpha-D-glucose(2-) + H2O | cytosol | 4.2.1.46 | BCERE0021_RS05935 or WP_001024150.1 | -
ATP:D-ribose-5-phosphate 1-phosphotransferase | ATP + alpha-D-Ribose 5-phosphate <-> ADP + H+ + D-Ribose 1,5-bisphosphate | cytosol | - | WP_000280866.1 or BCERE0021_RS25940 | -

Genes: BCERE0021_RS05665, WP_000444388.1, WP_000140128.1, BCERE0021_RS25345, WP_000108773.1, WP_000676166.1, BCERE0021_RS05945, WP_000280866.1, BCERE0021_RS25940, BCERE0021_RS05935, WP_001024150.1

Subsystem: Nucleotide sugar metabolism